One subsystem of Rectum.out.p_ctg.gfa.seq.fa.len.linear.fa.bin.313 (ParkinsonLab/ChickenGIT_modeling), a genome-scale metabolic model of an organism or community that the file does not name: 3 reactions and 3 genes.

1. acetyl-CoA:phosphate acetyltransferase, EC 2.3.1.8
   Phosphate + Acetyl-CoA ⇌ CoA + Acetylphosphate  (cytosol)
   Genes: Rectum_out_p_ctg_gfa_seq_fa_len_linear_f_732550_733500

2. ATP:acetate phosphotransferase, EC 2.7.2.1
   ATP + Acetate ⇌ ADP + Acetylphosphate  (cytosol)
   Genes: Rectum_out_p_ctg_gfa_seq_fa_len_linear_f_1298365_1299555

3. Butyryl-CoA dehydrogenase (Etf complex), EC 1.3.1.109
   2 NADH + Crotonyl-CoA + 2 Oxidizedferredoxin → 2 NAD + Butyryl-CoA + 2 Reducedferredoxin  (cytosol)
   Genes: Rectum_out_p_ctg_gfa_seq_fa_len_linear_f_1505275_1504142

Subsystem: L-lysine fermentation to acetate and butanoate